1715004.0 (lanl/friendlyNets): Reactions with no subsystem (part 2 of 2)
Organism: Clostridiales bacterium KLE1615
272 reactions and 203 genes.

- Maltopentaose + H2O <=> Maltotetraose + D-Glucose in the cytosol. Maltodextrin glucosidase (maltopentaose), encoded by WP_066559143.1.
- H2O + Maltohexaose <=> D-Glucose + Maltopentaose in the cytosol. Maltodextrin glucosidase (maltohexaose), encoded by WP_066559143.1.
- H2O + Maltotetraose <=> D-Glucose + Amylotriose in the cytosol. Maltodextrin glucosidase (maltotetraose), encoded by WP_066559142.1 or WP_066563660.1.
- Maltoheptaose + H2O <=> D-Glucose + Maltohexaose in the cytosol. Maltodextrin glucosidase (maltoheptaose), encoded by WP_066559142.1 or WP_066563660.1.
- Maltose + Maltohexaose <=> D-Glucose + Maltoheptaose in the cytosol. Amylomaltase (maltohexaose) (EC 2.4.1.25), encoded by WP_066559854.1.
- Phosphate + Maltohexaose <=> Glucose-1-phosphate + Maltopentaose in the cytosol. Maltodextrin phosphorylase (maltohexaose), encoded by WP_156500976.1 or WP_066561213.1.
- Phosphate + Maltopentaose <=> Glucose-1-phosphate + Maltotetraose in the cytosol. Maltodextrin phosphorylase (maltopentaose), encoded by WP_156500976.1 or WP_066561213.1.
- Phosphate + Glycogen <=> Glucose-1-phosphate + glycogen(n-1) in the cytosol. 1,4-alpha-glucan-branching enzyme, encoded by WP_156500976.1 or WP_066561213.1.
- glycogen(n-1) + ADPglucose <=> Glycogen + ADP in the cytosol. glycogen synthase (ADPGlc) (EC 2.4.1.21), encoded by WP_082868518.1.
- 1,2-ditetradec-7-enoyl-sn-glycerol 3-phosphate + CTP => CDP-1,2-ditetradec-7-enoylglycerol + PPi + H+ in the cytosol. CDP-diacylglycerol synthetase (n-C14:1) (EC 2.7.7.41), encoded by WP_066561857.1.
- Menaquinone 8 + NADH + H+ => Menaquinol 8 + NAD in the cytosol. NADH dehydrogenase (menaquinone-8 & 0 protons) (EC 1.6.5.3), encoded by WP_066562544.1.
- 13-methyl-3-oxo-tetra-decanoyl-ACP + NADPH + H+ <=> 13-methyl-3-hydroxy-tetra-decanoyl-ACP + NADP in the cytosol. 13-methyl-3-oxo-tetra-decanoyl-ACP:NADP+ oxidoreductase (EC 1.1.1.0), encoded by WP_066559452.1.
- 13-methyl-3-hydroxy-tetra-decanoyl-ACP <=> 13-methyl-trans-tetra-dec-2-enoyl-ACP + H2O in the cytosol. 13-methyl-3-hydroxy-tetra-decanoyl-ACP hydro-lyase (EC 4.2.1.0), encoded by WP_066563726.1.
- 1,2-Dianteisoheptadecanoyl-sn-glycerol + UDP-glucose <=> Monoglucosyl-1,2 dianteisoheptadecanoylglycerol + UDP in the cytosol. anteisoheptadecanoyl-UDP-glucosyltransferase (monoglucosyl), encoded by WP_066559229.1.
- UDP-glucose + Monoglucosyl-1,2 dianteisoheptadecanoylglycerol <=> Diglucosyl-1,2 dianteisoheptadecanoylglycerol + UDP in the cytosol. anteisoheptadecanoyl-UDP-glucosyltransferase (diglucosyl), encoded by WP_066559229.1.
- 8-methyl-3-oxo-nonanoyl-ACP + NADPH + H+ <=> 8-methyl-3-hydroxy-nonanoyl-ACP + NADP in the cytosol. 8-methyl-3-oxo-nonanoyl-ACP:NADP+ oxidoreductase (EC 1.1.1.0), encoded by WP_066559452.1.
- TTP + NAD => dTDP + NADP + H+ in the cytosol. NAD kinase (dTTP) (EC 2.7.1.23), encoded by WP_066558907.1.
- gly-pro-L + H2O => L-Proline + Glycine in the cytosol. methionyl aminopeptidase, encoded by WP_066561108.1 or WP_066562144.1 or WP_066562722.1 or WP_066561108.1.
- fa4 + ATP + CoA => fa4coa + PPi + AMP in the cytosol. FACOAL150(anteiso) (EC 6.2.1.3), encoded by WP_066559709.1.
- 1,2-diisotetradecanoyl-sn-glycerol 3-phosphate + CTP => PPi + H+ + CDP-1,2-diisotetradecanoylglycerol in the cytosol. isotetradecanoyl-phosphatidate cytidylyltransferase (EC 2.7.7.41), encoded by WP_066561857.1.
- L-Lactate + Ubiquinone-8 => Ubiquinol-8 + Pyruvate in the cytosol. lactate oxidation (EC 1.1.2.3), encoded by WP_066563195.1.
- UTP + Pyruvate => UDP + Phosphoenolpyruvate + H+ in the cytosol. UTP:pyruvate 2-O-phosphotransferase (EC 2.7.1.40), encoded by WP_066562648.1.
- Pyruvate + CTP => Phosphoenolpyruvate + H+ + CDP in the cytosol. CTP:pyruvate 2-O-phosphotransferase (EC 2.7.1.40), encoded by WP_066562648.1.
- H2O + ATP + CO2 + Pyruvate => ADP + Phosphate + Oxaloacetate + 2 H+ in the cytosol. pyruvate carboxylase, no gene assigned.
- 4-methyl-3-oxo-pentanoyl-ACP + NADPH + H+ <=> 4-methyl-3-hydroxy-pentanoyl-ACP + NADP in the cytosol. 4-methyl-3-oxo-pentanoyl-ACP:NADP+ oxidoreductase (EC 1.1.1.0), encoded by WP_066559452.1.
- 10-methyl-3-oxo-undecanoyl-ACP + NADPH + H+ <=> 10-methyl-3-hydroxy-undecanoyl-ACP + NADP in the cytosol. 10-methyl-3-oxo-undecanoyl-ACP:NADP+ oxidoreductase (EC 1.1.1.0), encoded by WP_066559452.1.
- 5-methyl-3-oxo-hexanoyl-ACP + NADPH + H+ <=> 5-methyl-3-hydroxy-hexanoyl-ACP + NADP in the cytosol. 5-methyl-3-oxo-hexanoyl-ACP:NADP+ oxidoreductase (EC 1.1.1.0), encoded by WP_066559452.1.
- Undecaprenyl-diphospho-N-acetylmuramoyl-(N-acetylglucosamine)-L-alanyl-D-glutamyl-L-lysyl-D-alanyl-D-alanine + ATP + NH3 => Undecaprenyl-diphospho-N-acetylmuramoyl-(N-acetylglucosamine)-L-alanyl-D-glutaminyl-L-lysyl-D-alanyl-D-alanine + ADP + Phosphate + H+ in the cytosol. Undecaprenyl-diphospho-N-acetylmuramoyl-(N-acetylglucosamine)- (EC 6.3.1.2), encoded by WP_066563544.1.
- H+ + dATP + GMP <=> GDP + dADP in the cytosol. guanylate kinase (GMP:dATP), encoded by WP_066558925.1.
- Brachiose + H2O => 2 D-Glucose in the cytosol. Isomaltose 6-alpha-D-glucanohydrolase (EC 3.2.1.10), encoded by WP_066559142.1 or WP_066563660.1.
- => RNA transcription in the cytosol. RNA transcription, encoded by (WP_066562074.1 or WP_066562079.1) and WP_066561141.1 and WP_066557938.1 and (WP_066563986.1 or WP_066564240.1) and WP_066562156.1 and (WP_066562074.1 or WP_066562079.1) and WP_066562301.1.
- 1,2-Diisotetradecanoyl-sn-glycerol + UDP-glucose <=> Monoglucosyl-1,2 diisotetradecanoylglycerol + UDP in the cytosol. isotetradecanoyl-UDP-glucosyltransferase (monoglucosyl), encoded by WP_066559229.1.
- UDP-glucose + Monoglucosyl-1,2 diisotetradecanoylglycerol <=> Diglucosyl-1,2 diisotetradecanoylglycerol + UDP in the cytosol. isotetradecanoyl-UDP-glucosyltransferase (diglucosyl), encoded by WP_066559229.1.
- two linked disacharide pentapeptide and tetrapeptide murein units (uncrosslinked, middle of chain) + H2O <=> D-Alanine + two linked disacharide tetrapeptide murein units (uncrosslinked, middle of chain) in the cytosol. murein D,D-carboxypeptidase (murein5p4p) (periplasm) (EC 3.4.16.4), encoded by WP_082868676.1 or WP_066564327.1 or WP_066557711.1 or WP_066557422.1 or WP_066562593.1 or WP_066562386.1 or WP_156501005.1.
- UDP-N-acetylmuramoyl-L-alanyl-D-gamma-glutamyl-meso-2,6-diaminopimelate-D-alanine + H2O <=> UDP-N-acetylmuramoyl-L-alanyl-D-gamma-glutamyl-meso-2-6-diaminopimelate + D-Alanine in the cytosol. UDP-N-acetylmuramoyl-L-alanyl-D-gamma-glutamyl-meso-2,6-diaminopimelate-D-alanine L,D-carboxypeptidase, encoded by WP_066558745.1.
- two disacharide linked murein units, pentapeptide crosslinked tetrapeptide (A2pm->D-ala) (middle of chain) + H2O <=> D-Alanine + two disacharide linked murein units, tetrapeptide corsslinked tetrapeptide (A2pm->D-ala) (middle of chain) in the cytosol. murein D,D-carboxypeptidase (murein5px4p) (periplasm) (EC 3.4.16.4), encoded by WP_082868676.1 or WP_066564327.1 or WP_066557711.1 or WP_066557422.1 or WP_066562593.1 or WP_066562386.1 or WP_156501005.1.
- 45 ATP + 45 D-Alanine + Prenol-45n teichoic acid => 45 PPi + 45 AMP + 90 H+ + Prenol-45n teichoic acid-alanine substituted in the cytosol. D-alanine-poly(phosphoribitol) ligase (EC 6.1.1.13), no gene assigned.
- 24 ATP + 24 D-Alanine + Stearoyllipoteichoic acid (n=24), linked, unsubstituted => 24 PPi + 24 AMP + 48 H+ + Stearoyllipoteichoic acid (n=24), linked, D-alanine substituted in the cytosol. stearoyl-lipoteichoic acid synthesis (n=24), unlinked, D-alanine substituted, no gene assigned.
- two disacharide linked murein units, tetrapeptide corsslinked tetrapeptide (A2pm->D-ala) (middle of chain) + H2O <=> two linked disacharide tetrapeptide murein units (uncrosslinked, middle of chain) in the cytosol. murein D,D-endopeptidase (murein4px4p) (periplasm), encoded by WP_082868676.1 or WP_066564327.1 or WP_066557711.1 or WP_066557422.1 or WP_066562593.1 or WP_066562386.1 or WP_156501005.1.
- (R)-3-hydroxy-cis-vacc-11-enoyl-[acyl-carrier protein] <=> trans-3-cis-11-vacceoyl-[acyl-carrier protein] + H2O in the cytosol. 3-hydroxyacyl-[acyl-carrier-protein] dehydratase (n-C18:1) (EC 4.2.1.61), encoded by WP_066563726.1.
- Arabinan + 2 H2O => 3 L-Arabinose in the cytosol. alpha-N-arabinofuranosidase (EC 3.2.1.55), encoded by WP_066563763.1.
- 1,2-didodecanoyl-sn-glycerol 3-phosphate + CTP => CDP-1,2-didodecanoylglycerol + PPi + H+ in the cytosol. CDP-diacylglycerol synthetase (n-C12:0) (EC 2.7.7.41), encoded by WP_066561857.1.
- 7-methyl-3-oxo-octanoyl-ACP + NADPH + H+ <=> NADP + 7-methyl-3-hydroxy-octanoyl-ACP in the cytosol. 7-methyl-3-oxo-octanoyl-ACP:NADP+ oxidoreductase (EC 1.1.1.0), encoded by WP_066559452.1.
- 7-methyl-3-hydroxy-octanoyl-ACP <=> 7-methyl-trans-oct-2-enoyl-ACP + H2O in the cytosol. 7-methyl-3-hydroxy-octanoyl-ACP hydro-lyase (EC 4.2.1.0), encoded by WP_066563726.1.
- Aminoacetaldehyde + H2O + NAD => NADH + Glycine + 2 H+ in the cytosol. aldehyde dehydrogenase (aminoacetaldehyde, NAD), encoded by WP_066558217.1.
- Ala-Leu + H2O => L-Alanine + L-Leucine in the cytosol. aminopeptidase (EC 3.4.13.18), encoded by WP_066561108.1 or WP_066562144.1 or WP_066562722.1 or WP_066561108.1.
- fa12 + ATP + CoA => fa12coa + PPi + AMP in the cytosol. FACOAL170(anteiso) (EC 6.2.1.3), encoded by WP_066559709.1.
- => Protein biosynthesis in the cytosol. Protein biosynthesis, encoded by (WP_066557015.1 and (WP_082868553.1 or WP_066556956.1) and WP_066556827.1 and WP_066561531.1 and WP_066562361.1 and WP_066562070.1 and WP_066562115.1 and WP_066561810.1 and WP_066562135.1 and WP_066562132.1 and WP_066562452.1 and WP_005603101.1 and WP_066562129.1 and WP_066563479.1 and WP_066558706.1 and WP_066562150.1 and WP_066562180.1 and (WP_066559767.1 or WP_066557797.1) and WP_066562121.1 and WP_066557932.1 and WP_066563476.1 and WP_066562117.1 and WP_066562108.1 and WP_082868466.1 and WP_066562179.1 and WP_066562109.1 and (WP_082868649.1 or WP_066557755.1) and WP_066561089.1 and WP_066562279.1 and WP_066562125.1 and WP_156500732.1 and WP_066561139.1 and WP_066558035.1 and WP_066561475.1 and WP_066562113.1 and WP_066557962.1 and WP_066562220.1 and WP_066561409.1 and WP_066562137.1 and WP_066562328.1 and WP_066562111.1 and WP_066562537.1 and WP_066562058.1 and WP_066564069.1 and WP_066562119.1 and WP_066562249.1 and WP_066561791.1 and WP_066562123.1 and WP_066563464.1 and WP_066562068.1 and WP_066562131.1 and WP_066562786.1 and WP_066562130.1 and WP_066561529.1 and WP_066562148.1 and WP_066562083.1 and WP_066560240.1 and WP_066562284.1 and WP_066562133.1 and WP_066562162.1 and WP_066562154.1 and WP_066563251.1 and WP_066562581.1 and WP_082868519.1 and WP_066562081.1 and WP_156500813.1 and WP_066562152.1 and WP_066562118.1 and WP_066561171.1 and WP_066562122.1 and WP_066561806.1 and WP_066562127.1) or WP_066562072.1 or WP_066563752.1 or WP_082868528.1 or WP_066562064.1.
- 14-methyl-3-oxo-pentadecanoyl-ACP + NADPH + H+ <=> 14-methyl-3-hydroxy-pentadecanoyl-ACP + NADP in the cytosol. 14-methyl-3-oxo-pentadecanoyl-ACP:NADP+ oxidoreductase (EC 1.1.1.0), encoded by WP_066559452.1.
- 1,2-Diacyl-sn-glycerol dioctadecanoyl + UDP-glucose <=> Monoglucosyl-1,2 distearoylglycerol + UDP in the cytosol. stearoyl-UDP-glucosyltransferase (monoglucosyl), encoded by WP_066559229.1.
- UDP-glucose + Monoglucosyl-1,2 distearoylglycerol <=> Diglucosyl-1,2 distearoylglycerol + UDP in the cytosol. stearoyl-UDP-glucosyltransferase (diglucosyl), encoded by WP_066559229.1.
- 24 CDPglycerol + Diglucosyl-1,2 distearoylglycerol => 24 CMP + 24 H+ + Stearoyllipoteichoic acid (n=24), linked, unsubstituted in the cytosol. stearoyl-lipoteichoic acid synthesis (n=24), linked, unsubstituted (EC 2.7.8.12), no gene assigned.
- 24 UDP-N-acetylglucosamine + Stearoyllipoteichoic acid (n=24), linked, unsubstituted => 24 UDP + Stearoyllipoteichoic acid (n=24), linked, N-acetyl-D-glucosamine in the cytosol. stearoyl-lipoteichoic acid synthesis (n=24), linked, N-acetylglucosamine substituted (EC 2.7.8.-), no gene assigned.
- 24 UDP-glucose + Stearoyllipoteichoic acid (n=24), linked, unsubstituted => 24 UDP + Stearoyllipoteichoic acid (n=24), linked, glucose substituted in the cytosol. stearoyl-lipoteichoic acid synthesis (n=24), linked, glucose substituted (EC 2.4.1.52), no gene assigned.
- ATP + Phosphate <=> ADP + PPi in the cytosol. polyphosphate kinase (EC 2.7.4.1), encoded by WP_156500974.1 or WP_066557989.1.
- GDP-L-rhamnose + NADP <=> GDP-4-oxo-L-rhamnose + NADPH + H+ in the cytosol. dTDP-6-deoxy-L-mannose:NADP+ 4-oxidoreductase (EC 1.1.1.133), encoded by WP_082868619.1 or WP_066561428.1.
- 6-methyl-3-oxo-octanoyl-ACP + NADPH + H+ <=> NADP + 6-methyl-3-hydroxy-octanoyl-ACP in the cytosol. 6-methyl-3-oxo-octanoyl-ACP:NADP+ oxidoreductase (EC 1.1.1.0), encoded by WP_066559452.1.
- 6-methyl-3-hydroxy-octanoyl-ACP <=> 6-methyl-trans-oct-2-enoyl-ACP + H2O in the cytosol. 6-methyl-3-hydroxy-octanoyl-ACP hydro-lyase (EC 4.2.1.0), encoded by WP_066563726.1.
- Glyoxalate + H2O + NAD <=> Oxalate + NADH + 2 H+ in the cytosol. aldehyde dehydrogenase (glyoxylate, NAD), encoded by WP_066558217.1.
- 1,2-dihexadec-9-enoyl-sn-glycerol 3-phosphate + CTP => PPi + H+ + CDP-1,2-dihexadec-9-enoylglycerol in the cytosol. CDP-diacylglycerol synthetase (n-C16:1) (EC 2.7.7.41), encoded by WP_066561857.1.
- 1,2-dianteisopentadecanoyl-sn-glycerol 3-phosphate + CTP => PPi + H+ + CDP-1,2-dianteisopentadecanoylglycerol in the cytosol. anteisopentadecanoyl-phosphatidate cytidylyltransferase (EC 2.7.7.41), encoded by WP_066561857.1.
- N-Acetyl-D-glucosamine(anhydrous)N-Acetylmuramyl-tripeptide + H2O <=> L-alanine-D-glutamate-meso-2,6-diaminoheptanedioate + N-Acetyl-D-glucosamine(anhydrous)N-Acetylmuramic acid in the cytosol. N-Acetyl-D-glucosamine(anhydrous)N-Acetylmuramyl-tripeptide amidase, encoded by WP_066564009.1 or WP_066558242.1 or WP_082868721.1 or WP_066561556.1 or WP_156500989.1 or WP_066556889.1 or WP_156500935.1.
- 1,6-anhydrous-N-Acetylmuramyl-tripeptide + H2O <=> 1,6-anhydrous-N-Acetylmuramate + L-alanine-D-glutamate-meso-2,6-diaminoheptanedioate in the cytosol. anhydrous-N-Acetylmuramyl-tripeptide amidase, encoded by WP_066564009.1 or WP_066558242.1 or WP_082868721.1 or WP_066561556.1 or WP_156500989.1 or WP_066556889.1 or WP_156500935.1.
- 1,6-anhydrous-N-Acetylmuramyl-tetrapeptide + H2O <=> L-alanine-D-glutamate-meso-2,6-diaminoheptanedioate-D-alanine + 1,6-anhydrous-N-Acetylmuramate in the cytosol. anhydrous-N-Acetylmuramyl-tetrapeptide amidase, encoded by WP_066564009.1 or WP_066558242.1 or WP_082868721.1 or WP_066561556.1 or WP_156500989.1 or WP_066556889.1 or WP_156500935.1.
- N-Acetyl-D-glucosamine(anhydrous)N-Acetylmuramyl-tetrapeptide + H2O <=> L-alanine-D-glutamate-meso-2,6-diaminoheptanedioate-D-alanine + N-Acetyl-D-glucosamine(anhydrous)N-Acetylmuramic acid in the cytosol. N-Acetyl-D-glucosamine(anhydrous)N-Acetylmuramyl-tetrapeptide amidase, encoded by WP_066564009.1 or WP_066558242.1 or WP_082868721.1 or WP_066561556.1 or WP_156500989.1 or WP_066556889.1 or WP_156500935.1.
- 12-methyl-3-oxo-tetra-decanoyl-ACP + NADPH + H+ <=> NADP + 12-methyl-3-hydroxy-tetra-decanoyl-ACP in the cytosol. 12-methyl-3-oxo-tetra-decanoyl-ACP:NADP+ oxidoreductase (EC 1.1.1.0), encoded by WP_066559452.1.
- 12-methyl-3-hydroxy-tetra-decanoyl-ACP <=> 12-methyl-trans-tetra-dec-2-enoyl-ACP + H2O in the cytosol. 12-methyl-3-hydroxy-tetra-decanoyl-ACP hydro-lyase (EC 4.2.1.0), encoded by WP_066563726.1.
- 2-Acyl-sn-glycero-3-phosphoglycerol tetradec-7-enoyl + H2O => H+ + Glycerophosphoglycerol + tetradecenoate in the cytosol. Lysophospholipase L2 (2-acylglycerophosphoglycerol, n-C14:1) (EC 3.1.1.5), encoded by WP_066562462.1.
- 14-methyl-3-oxo-hexa-decanoyl-ACP + NADPH + H+ <=> 14-methyl-3-hydroxy-hexa-decanoyl-ACP + NADP in the cytosol. 14-methyl-3-oxo-hexa-decanoyl-ACP:NADP+ oxidoreductase (EC 1.1.1.0), encoded by WP_066559452.1.
- 1-Deoxy-D-xylulose + ATP => ADP + H+ + 1-deoxy-D-xylulose5-phosphate in the cytosol. 1-Deoxy-D-xylulose kinase (EC 2.7.1.-), encoded by WP_066559523.1.
- Dextrin + 5 H2O => 6 D-Glucose in the cytosol. Maltodextrin glucosidase (dextrin), encoded by WP_066559142.1 or WP_066563660.1.
- H2O + 1,3-Bisphospho-D-glycerate => Phosphate + H+ + 3-Phosphoglycerate in the cytosol. 3-Phospho-D-glyceroyl phosphate phosphohydrolase (EC 3.6.1.7), encoded by WP_066557056.1.
- 11-methyl-3-oxo-dodecanoyl-ACP + NADPH + H+ <=> 11-methyl-3-hydroxy-dodecanoyl-ACP + NADP in the cytosol. 11-methyl-3-oxo-dodecanoyl-ACP:NADP+ oxidoreductase (EC 1.1.1.0), encoded by WP_066559452.1.
- 15-methyl-3-oxo-hexa-decanoyl-ACP + NADPH + H+ <=> 15-methyl-3-hydroxy-hexa-decanoyl-ACP + NADP in the cytosol. 15-methyl-3-oxo-hexa-decanoyl-ACP:NADP+ oxidoreductase (EC 1.1.1.0), encoded by WP_066559452.1.
- D-Fructose + ATP => ADP + H+ + D-fructose-6-phosphate in the cytosol. ATP:D-fructose 6-phosphotransferase (EC 2.7.1.1, 2.7.1.4), encoded by WP_066557211.1 or WP_066558101.1.
- D-mannose-6-phosphate <=> D-fructose-6-phosphate in the cytosol. D-mannose-6-phosphate aldose-ketose-isomerase (EC 5.3.1.8), encoded by WP_066558104.1.
- D-glucose-6-phosphate <=> D-fructose-6-phosphate in the cytosol. D-glucose-6-phosphate aldose-ketose-isomerase (EC 5.3.1.9), encoded by WP_066559643.1.
- 1,2-Diisoheptadecanoyl-sn-glycerol + UDP-glucose <=> Monoglucosyl-1,2 diisoheptadecanoylglycerol + UDP in the cytosol. isoheptadecanoyl-UDP-glucosyltransferase (monoglucosyl), encoded by WP_066559229.1.
- UDP-glucose + Monoglucosyl-1,2 diisoheptadecanoylglycerol <=> Diglucosyl-1,2 diisoheptadecanoylglycerol + UDP in the cytosol. isoheptadecanoyl-UDP-glucosyltransferase (diglucosyl), encoded by WP_066559229.1.
- Octadecenoyl-ACP + H+ + 1-octadec-11-enoyl-sn-glycerol 3-phosphate => 1,2-dioctadec-11-enoyl-sn-glycerol 3-phosphate + ACP in the cytosol. 1-octadec-7-enoyl-sn-glycerol 3-phosphate O-acyltransferase (n-C18:1) (EC 2.3.1.51), encoded by WP_066559852.1.
- CTP + 1,2-dioctadec-11-enoyl-sn-glycerol 3-phosphate => PPi + H+ + CDP-1,2-dioctadec-11-enoylglycerol in the cytosol. CDP-diacylglycerol synthetase (n-C18:1) (EC 2.7.7.41), encoded by WP_066561857.1.
- 1,2-dianteisoheptadecanoyl-sn-glycerol 3-phosphate + CTP => PPi + H+ + CDP-1,2-dianteisoheptadecanoylglycerol in the cytosol. anteisoheptadecanoyl-phosphatidate cytidylyltransferase (EC 2.7.7.41), encoded by WP_066561857.1.
- R-3-Hydroxyoctadecanoyl-acyl-carrierprotein- <=> trans-octadec-2-enoyl-[acyl-carrier protein] + H2O in the cytosol. 3-hydroxyacyl-[acyl-carrier-protein] dehydratase (n-C18:0) (EC 4.2.1.61), encoded by WP_066563726.1.
- hexadecanoyl-acp + Malonyl-acyl-carrierprotein- => CO2 + ACP + 3-Oxooctodecanoyl-ACP in the cytosol. 3-Oxooctodecanoyl-ACP:malonyl-[acyl-carrier-protein] C-acyltransferase (decarboxylating) (EC 2.3.1.0), encoded by WP_066563728.1.
- 3-Oxooctodecanoyl-ACP + NADPH + H+ <=> 3-Hydroxyoctodecanoyl-ACP + NADP in the cytosol. 3-Hydroxyoctodecanoyl-ACP:NADP+ oxidoreductase (EC 1.1.1.0), encoded by WP_066563730.1 or WP_066559452.1.
- 3-Hydroxyoctodecanoyl-ACP <=> trans-Octodec-2-enoyl-ACP + H2O in the cytosol. trans-Octodec-2-enoyl-ACP hydro-lyase (EC 4.2.1.0), encoded by WP_066563726.1.
- L-Lactate + Menaquinone 8 => Pyruvate + Menaquinol 8 in the cytosol. L-Lactate dehydrogenase (menaquinone) (EC 1.1.2.3), encoded by WP_066563195.1.
- 9-methyl-3-oxo-decanoyl-ACP + NADPH + H+ <=> 9-methyl-3-hydroxy-decanoyl-ACP + NADP in the cytosol. 9-methyl-3-oxo-decanoyl-ACP:NADP+ oxidoreductase (EC 1.1.1.0), encoded by WP_066559452.1.
- 9-methyl-3-hydroxy-decanoyl-ACP <=> 9-methyl-trans-dec-2-enoyl-ACP + H2O in the cytosol. 9-methyl-3-hydroxy-decanoyl-ACP hydro-lyase (EC 4.2.1.0), encoded by WP_066563726.1.
- 2-Acyl-sn-glycero-3-phosphoethanolamine tetradec-7-enoyl + H2O => H+ + Glycerophosphoethanolamine + tetradecenoate in the cytosol. Lysophospholipase L2 (2-acylglycerophosphoethanolamine, n-C14:1) (EC 3.1.1.5), encoded by WP_066562462.1.
- fa1 + ATP + CoA => fa1coa + PPi + AMP in the cytosol. FACOAL140(ISO) (EC 6.2.1.3), encoded by WP_066559709.1.
- 1,2-dihexadecanoyl-sn-glycerol 3-phosphate + CTP => PPi + H+ + CDP-1,2-dihexadecanoylglycerol in the cytosol. CDP-diacylglycerol synthetase (n-C16:0) (EC 2.7.7.41), encoded by WP_066561857.1.
- Isopentenyldiphosphate + pendp => PPi + H+ + all-trans-Hexaprenyl diphosphate in the cytosol. PPTT (EC 2.5.1.-, 2.5.1.33), encoded by WP_066558169.1.
- Isopentenyldiphosphate + all-trans-Hexaprenyl diphosphate => all-trans-Heptaprenyl diphosphate + PPi + H+ in the cytosol. trans-hexaprenyltranstransferase (EC 2.5.1.-, 2.5.1.30), encoded by WP_066558169.1.
- Isopentenyldiphosphate + all-trans-Heptaprenyl diphosphate => Farnesylfarnesylgeraniol + PPi + H+ in the cytosol. rxn12008 (EC 2.5.1.-), no gene assigned.
- fa11 + ATP + CoA => fa11coa + PPi + AMP in the cytosol. FACOAL170(ISO) (EC 6.2.1.3), encoded by WP_066559709.1.
- H2O + H+ + L-2-Lysophosphatidylethanolamine => Glycerophosphoethanolamine + ocdca in the cytosol. Lysophospholipase L1 (2-acylglycerophosphoethanolamine, n-C18:0) (periplasm) (EC 3.1.1.5), encoded by WP_066562462.1.
- 1,2-Diisohexadecanoyl-sn-glycerol + UDP-glucose <=> UDP + Monoglucosyl-1,2 diisohexadecanoylglycerol in the cytosol. isohexadecanoyl-UDP-glucosyltransferase (monoglucosyl), encoded by WP_066559229.1.
- Monoglucosyl-1,2 diisohexadecanoylglycerol + UDP-glucose <=> Diglucosyl-1,2 diisohexadecanoylglycerol + UDP in the cytosol. isohexadecanoyl-UDP-glucosyltransferase (diglucosyl), encoded by WP_066559229.1.
- 1,2-Diacyl-sn-glycerol dihexadecanoyl + UDP-glucose <=> UDP + Monoglucosyl-1,2 dipalmitoylglycerol in the cytosol. palmitoyl-UDP-glucosyltransferase (monoglucosyl), encoded by WP_066559229.1.
- Monoglucosyl-1,2 dipalmitoylglycerol + UDP-glucose <=> Diglucosyl-1,2 dipalmitoylglycerol + UDP in the cytosol. palmitoyl-UDP-glucosyltransferase (diglucosyl), encoded by WP_066559229.1.
- fa3 + ATP + CoA => fa3coa + PPi + AMP in the cytosol. FACOAL150(ISO) (EC 6.2.1.3), encoded by WP_066559709.1.
- 1,2-diisopentadecanoyl-sn-glycerol 3-phosphate + CTP => PPi + H+ + CDP-1,2-diisopentadecanoylglycerol in the cytosol. isopentadecanoyl-phosphatidate cytidylyltransferase (EC 2.7.7.41), encoded by WP_066561857.1.
- 2-tetradec-7-enoyl-sn-glycerol 3-phosphate + H2O => 2 H+ + Glycerol-3-phosphate + tetradecenoate in the cytosol. Lysophospholipase L2 (2-acylglycerophosphotidate, n-C14:1) (EC 3.1.1.5), encoded by WP_066562462.1.
- three disacharide linked murein units (tetrapeptide crosslinked tetrapeptide (A2pm->D-ala) & tetrapeptide corsslinked tetrapeptide (A2pm->D-ala)) (middle of chain) + H2O <=> three disacharide linked murein units (tetrapeptide crosslinked tetrapeptide (A2pm->D-ala), one uncrosslinked tetrapaptide) (middle of chain) in the cytosol. murein D,D-endopeptidase (murein4px4px4p) (periplasm), encoded by WP_082868676.1 or WP_066564327.1 or WP_066557711.1 or WP_066557422.1 or WP_066562593.1 or WP_066562386.1 or WP_156501005.1.
- Indolepyruvate + Oxidizedferredoxin + CoA <=> S-2-(Indol-3-yl)acetyl-CoA + Reducedferredoxin + CO2 in the cytosol. 3-(indol-3-yl)pyruvate:ferredoxin oxidoreductase (decarboxylating,CoA-indole-acetylating) (EC 1.2.7.8), encoded by WP_066559700.1 or WP_066559706.1.
- 6-methyl-3-oxo-heptanoyl-ACP + NADPH + H+ <=> 6-methyl-3-hydroxy-heptanoyl-ACP + NADP in the cytosol. 6-methyl-3-oxo-heptanoyl-ACP:NADP+ oxidoreductase (EC 1.1.1.0), encoded by WP_066559452.1.
- ATP + NH3 + Undecaprenyl-diphospho-N-acetylmuramoyl--N-acetylglucosamine-L-ala-D-glu-meso-2-6-diaminopimeloyl-D-ala-D-ala => Undecaprenyl-diphospho-N-acetylmuramoyl-(N-acetylglucosamine)-L-alanyl-D-glutaminyl-meso-2,6-diaminopimeloyl-D-alanyl-D-alanine + ADP + Phosphate + H+ in the cytosol. Undecaprenyl-diphospho-N-acetylmuramoyl-(N-acetylglucosamine)- (EC 6.3.1.2), encoded by WP_066563544.1.
- 1,2-Diisopentadecanoyl-sn-glycerol + UDP-glucose <=> UDP + Monoglucosyl-1,2 diisopentadecanoylglycerol in the cytosol. isopentadecanoyl-UDP-glucosyltransferase (monoglucosyl), encoded by WP_066559229.1.
- Monoglucosyl-1,2 diisopentadecanoylglycerol + UDP-glucose <=> Diglucosyl-1,2 diisopentadecanoylglycerol + UDP in the cytosol. isopentadecanoyl-UDP-glucosyltransferase (diglucosyl), encoded by WP_066559229.1.
- (R)-3-hydroxy-cis-myristol-7-eoyl-[acyl-carrier protein] <=> trans-3-cis-7-myristoleoyl-[acyl-carrier protein] + H2O in the cytosol. 3-hydroxyacyl-[acyl-carrier-protein] dehydratase (n-C14:1) (EC 4.2.1.61), encoded by WP_066563726.1.
- 8-methyl-3-oxo-decanoyl-ACP + NADPH + H+ <=> 8-methyl-3-hydroxy-decanoyl-ACP + NADP in the cytosol. 8-methyl-3-oxo-decanoyl-ACP:NADP+ oxidoreductase (EC 1.1.1.0), encoded by WP_066559452.1.
- 4-methyl-3-oxo-hexanoyl-ACP + NADPH + H+ <=> 4-methyl-3-hydroxy-hexanoyl-ACP + NADP in the cytosol. 4-methyl-3-oxo-hexanoyl-ACP:NADP+ oxidoreductase (EC 1.1.1.0), encoded by WP_066559452.1.
- 1,2-Diacyl-sn-glycerol ditetradecanoyl + UDP-glucose <=> UDP + Monoglucosyl-1,2 dimyristoylglycerol in the cytosol. myristoyl-UDP-glucosyltransferase (monoglucosyl), encoded by WP_066559229.1.
- Monoglucosyl-1,2 dimyristoylglycerol + UDP-glucose <=> Diglucosyl-1,2 dimyristoylglycerol + UDP in the cytosol. myristoyl-UDP-glucosyltransferase (diglucosyl), encoded by WP_066559229.1.
- H2O + Cystathionine => NH3 + Pyruvate + Homocysteine in the cytosol. Cystathionine L-homocysteine-lyase (deaminating) (EC 4.4.1.8), encoded by WP_066559385.1.
- H2O + NAD + AIR <=> NADH + 2 Formate + 4 H+ + 4-Amino-5-phosphomethyl-2-methylpyrimidine in the cytosol. 4-amino-2-methyl-5-phosphomethylpyrimidine synthetase, encoded by WP_066559077.1.
- 1,2-diisoheptadecanoyl-sn-glycerol 3-phosphate + CTP => PPi + H+ + CDP-1,2-diisoheptadecanoylglycerol in the cytosol. isoheptadecanoyl-phosphatidate cytidylyltransferase (EC 2.7.7.41), encoded by WP_066561857.1.
- 10-methyl-3-oxo-dodecanoyl-ACP + NADPH + H+ <=> 10-methyl-3-hydroxy-dodecanoyl-ACP + NADP in the cytosol. 10-methyl-3-oxo-dodecanoyl-ACP:NADP+ oxidoreductase (EC 1.1.1.0), encoded by WP_066559452.1.
- trans-Aconitate + S-Adenosyl-L-methionine <=> (E)-3-(Methoxycarbonyl)pent-2-enedioate + S-Adenosyl-homocysteine in the cytosol. S-adenosyl-L-methionine:(E)-prop-1-ene-1,2,3-tricarboxylate 2'-O-methyltransferase (EC 2.1.1.144), encoded by WP_066560613.1.
- 12-methyl-3-oxo-tridecanoyl-ACP + NADPH + H+ <=> 12-methyl-3-hydroxy-tridecanoyl-ACP + NADP in the cytosol. 12-methyl-3-oxo-tridecanoyl-ACP:NADP+ oxidoreductase (EC 1.1.1.0), encoded by WP_066559452.1.
- ATP + PPi + H+ <=> ADP + Triphosphate in the cytosol. polyphosphate kinase (EC 2.7.4.1), encoded by WP_156500974.1 or WP_066557989.1.
- Triphosphate + AMP <=> ADP + PPi in the cytosol. adenylate kinase (Inorganic triphosphate), encoded by WP_066562142.1.
- 2-Oxobutyrate + 2-Hydroxyethyl-ThPP <=> TPP + 2-Aceto-2-hydroxybutanoate in the cytosol. (S)-2-Aceto-2-hydroxybutanoate pyruvate-lyase (carboxylating) (EC 2.2.1.6), encoded by WP_066564460.1 and WP_066561638.1.
- 5-Hydroxyisourate + H2O => CO2 + H+ + (R)-Allantoin in the cytosol. rxn04132, no gene assigned.
- H2O + 5-Hydroxyisourate => Allantoin + CO2 + H+ in the cytosol. rxn04133, no gene assigned.
- NH3 + Glyoxalate => H2O + Iminoglycine in the cytosol. RXN-13329, no gene assigned.
- Succinylbenzoyl-CoA => CoA + 1-4-Dihydroxy-2-naphthoate in the cytosol. O-Succinylbenzoyl-CoA 1,4-dihydroxy-2-naphthoate-lyase (EC 4.1.3.36), no gene assigned.
- 30 UDP-N-acetyl-D-galactosamine + H2O + 30 UDP-glucose => 30 UDP + 30 H+ + 30 UMP + tcam in the cytosol. TECA4S, no gene assigned.
- ATP + 1,2-Diacyl-sn-glycerol dioctadecanoyl => ADP + 1,2-dioctadecanoyl-sn-glycerol 3-phosphate in the cytosol. diacylglycerol kinase (n-C18:0) (EC 2.7.1.107), no gene assigned.
- 1,2-dioctadecanoyl-sn-glycerol 3-phosphate + CTP => CDP-1,2-dioctadecanoylglycerol + PPi + H+ in the cytosol. CDP-diacylglycerol synthetase (n-C18:0) (EC 2.7.7.41), encoded by WP_066561857.1.
- H2O + Adenosine 3-5-bisphosphate => Phosphate + AMP in the cytosol. Adenosine 3',5'-bisphosphate 3'-phosphohydrolase (EC 3.1.3.7), no gene assigned.
- 45 CDPglycerol + N-Acetyl-beta-D-mannosaminyl-1,4-N-acetyl-D- glucosaminyldiphosphoundecaprenol => 45 CMP + 45 H+ + Prenol-45n teichoic acid in the cytosol. CDP-glycerol:poly(glycerophosphate) glycerophosphotransferase (EC 2.7.8.12), no gene assigned.
- 45 UDP-glucose + Prenol-45n teichoic acid => 45 UDP + Prenol-45n teichoic acid-glucose substituted in the cytosol. Poly(glycerol-phosphate) alpha-glucosyltransferase (EC 2.4.1.52), no gene assigned.
- H2O + (2R)-2-azaniumyl-4-{[(2R)-2-azaniumyl-2-carboxylatoethyl]sulfanyl}butanoate => L-Cysteine + L-Homoserine in the cytosol. CYSTATHIONASE-RXN, no gene assigned.
- H2O + AIR => 2 Formate + 4 H+ + 4-Amino-5-phosphomethyl-2-methylpyrimidine in the cytosol. 4-amino-2-methyl-5-phosphomethylpyrimidine synthetase, no gene assigned.
- NADP + Chlorophyll b => NADPH + O2 + 7(1)-Hydroxychlorophyll a in the cytosol. RXN-7678, no gene assigned.
- H2CO3 + Holo-[carboxylase] + ATP => Carboxybiotin-carboxyl-carrier protein + ADP + Phosphate + H+ in the cytosol. biotin-carboxyl-carrier-protein:carbon-dioxide ligase (ADP-forming) (EC 6.3.4.14), encoded by WP_066563792.1 and WP_066556961.1 and WP_066563724.1.
- Acetyl-CoA + Carboxybiotin-carboxyl-carrier protein => Malonyl-CoA + Holo-[carboxylase] in the cytosol. Acetyl-CoA:carbon-dioxide ligase (ADP-forming) (EC 6.4.1.2), encoded by WP_066563317.1 and (WP_066563317.1 or WP_066563723.1).
- 2-Demethylmenaquinone 8 + NADH + H+ => 2-Demethylmenaquinol 8 + NAD in the cytosol. quinone reductase (EC 1.6.5.2, 1.6.5.3), encoded by WP_066562544.1.
- Fumarate + 2-Demethylmenaquinol 8 => Succinate + 2-Demethylmenaquinone 8 in the cytosol. fumarate reductase (EC 1.3.99.1), no gene assigned.